# Metabolic pathways - Kosakonia sp. MUSA4 (part 4 of 10)
KEGG pathway kou01100
Organism: Kosakonia sp. MUSA4 (Prokaryotes > Bacteria > Enterobacteria > Kosakonia)
The steps and any description are KEGG's general ones. This genome's genes are matched to them by orthology.

[Pyrimidine deoxyribonucleotide biosynthesis, UDP => dTTP (module M00938, complete in this genome)]
(3) dUTP <=> dUMP. dUTP + H2O <=> dUMP + Diphosphate (R02100, EC 3.6.1.23). Catalysed by dUTP diphosphatase: C0557_25685.
(4) dUMP <=> dTMP. dUMP + 5,10-Methylenetetrahydrofolate <=> Dihydrofolate + dTMP (R02101, EC 2.1.1.45). Catalysed by thymidylate synthase: C0557_20940.
(5) dTMP <=> dTDP. ATP + dTMP <=> ADP + dTDP (R02094, EC 2.7.4.9). Catalysed by dTMP kinase: C0557_09255.
(6) dTDP <=> dTTP. ATP + dTDP <=> ADP + dTTP (R02093, EC 2.7.4.6). Catalysed by nucleoside-diphosphate kinase: C0557_18690.

[Ornithine biosynthesis, glutamate => ornithine (module M00028, complete in this genome)]
(1) L-Glutamate <=> N-Acetyl-L-glutamate. Acetyl-CoA + L-Glutamate <=> CoA + N-Acetyl-L-glutamate (R00259, EC 2.3.1.1). Catalysed by amino-acid N-acetyltransferase: C0557_20890.
(2) N-Acetyl-L-glutamate <=> N-Acetyl-L-glutamate 5-phosphate. ATP + N-Acetyl-L-glutamate <=> ADP + N-Acetyl-L-glutamate 5-phosphate (R02649, EC 2.7.2.8). Catalysed by acetylglutamate kinase: argB (C0557_27040).
(3) N-Acetyl-L-glutamate 5-phosphate <=> N-Acetyl-L-glutamate 5-semialdehyde. N-Acetyl-L-glutamate 5-semialdehyde + Orthophosphate + NADP+ <=> N-Acetyl-L-glutamate 5-phosphate + NADPH + H+ (R03443, EC 1.2.1.38). Catalysed by N-acetyl-gamma-glutamyl-phosphate reductase: C0557_27035.
(4) N-Acetyl-L-glutamate 5-semialdehyde <=> N-Acetylornithine. N-Acetylornithine + 2-Oxoglutarate <=> N-Acetyl-L-glutamate 5-semialdehyde + L-Glutamate (R02283, EC 2.6.1.11). Catalysed by acetylornithine/N-succinyldiaminopimelate aminotransferase: C0557_24280.
(5) N-Acetylornithine <=> L-Ornithine. N-Acetylornithine + H2O <=> Acetate + L-Ornithine (R00669, EC 3.5.1.16). Catalysed by acetylornithine deacetylase: argE (C0557_13700), C0557_27030.

[Guanine ribonucleotide biosynthesis, IMP => GDP,GTP (module M00050, complete in this genome)]
(1) IMP <=> Xanthosine 5'-phosphate. IMP + NAD+ + H2O <=> Xanthosine 5'-phosphate + NADH + H+ (R01130, EC 1.1.1.205). Catalysed by IMP dehydrogenase: C0557_18630.
(2) Xanthosine 5'-phosphate <=> GMP. ATP + Xanthosine 5'-phosphate + Ammonia <=> AMP + Diphosphate + GMP (R01230, EC 6.3.5.2). Catalysed by GMP synthase (glutamine-hydrolysing): C0557_01945, C0557_14215, guaA (C0557_18625), C0557_23205. Alternatively: ATP + Xanthosine 5'-phosphate + L-Glutamine + H2O <=> AMP + Diphosphate + GMP + L-Glutamate (R01231, EC 6.3.5.2). Catalysed by GMP synthase (glutamine-hydrolysing): C0557_01945, C0557_14215, guaA, C0557_23205.
(3) GMP <=> GDP. ATP + GMP <=> ADP + GDP (R00332, EC 2.7.4.8). Catalysed by guanylate kinase: C0557_25730.
(4) GDP <=> GTP. ATP + GDP <=> ADP + GTP (R00330, EC 2.7.4.6). Catalysed by nucleoside-diphosphate kinase: C0557_18690.

[Pyrimidine ribonucleotide biosynthesis, UMP => UDP/UTP,CDP/CTP (module M00052, complete in this genome)]
(1) UMP <=> UDP. ATP + UMP <=> ADP + UDP (R00158, EC 2.7.4.22). Catalysed by uridylate kinase: C0557_03475.
(2) UDP <=> UTP. ATP + UDP <=> ADP + UTP (R00156, EC 2.7.4.6). Catalysed by nucleoside-diphosphate kinase: C0557_18690.
(3) UTP <=> CTP. ATP + UTP + Ammonia <=> ADP + Orthophosphate + CTP (R00571, EC 6.3.4.2). Catalysed by CTP synthase: pyrG (C0557_03810). Alternatively: ATP + UTP + L-Glutamine + H2O <=> ADP + Orthophosphate + CTP + L-Glutamate (R00573, EC 6.3.4.2). Catalysed by CTP synthase: pyrG.
(4) CTP <=> CDP. ATP + CDP <=> ADP + CTP (R00570, EC 2.7.4.6). Catalysed by nucleoside-diphosphate kinase: C0557_18690.

[Glucuronate degradation, glucuronate => pyruvate + glyceraldehyde-3P (module M00061, complete in this genome)]
(1) D-Glucuronate <=> D-Fructuronate (R01482, EC 5.3.1.12). Catalysed by glucuronate isomerase: C0557_23135.
(2) D-Fructuronate <=> D-Mannonate. D-Mannonate + NAD+ <=> D-Fructuronate + NADH + H+ (R02454, EC 1.1.1.57). Catalysed by fructuronate reductase: C0557_11160.
(3) D-Mannonate <=> 2-Dehydro-3-deoxy-D-gluconate. D-Mannonate <=> 2-Dehydro-3-deoxy-D-gluconate + H2O (R05606, EC 4.2.1.8). Catalysed by mannonate dehydratase: uxuA (C0557_17025), uxuA (C0557_21235); mannonate dehydratase: C0557_04310, C0557_11145.
(4) 2-Dehydro-3-deoxy-D-gluconate <=> 2-Dehydro-3-deoxy-6-phospho-D-gluconate. ATP + 2-Dehydro-3-deoxy-D-gluconate <=> ADP + 2-Dehydro-3-deoxy-6-phospho-D-gluconate (R01541, EC 2.7.1.45). Catalysed by 2-dehydro-3-deoxygluconokinase: C0557_25140, C0557_25325.
(5) 2-Dehydro-3-deoxy-6-phospho-D-gluconate <=> Pyruvate + D-Glyceraldehyde 3-phosphate. 2-Dehydro-3-deoxy-6-phospho-D-gluconate <=> D-Glyceraldehyde 3-phosphate + Pyruvate (R05605, EC 4.1.2.14). Catalysed by 2-dehydro-3-deoxyphosphogluconate aldolase / (4S)-4-hydroxy-2-oxoglutarate aldolase: C0557_14825.

[ADP-LDmanHep biosynthesis, sedoheptulose-7P => ADP-LDmanHep (module M00064, complete in this genome)]
(1) Sedoheptulose 7-phosphate <=> D-glycero-beta-D-manno-Heptose 7-phosphate (R05645, EC 5.3.1.28). Catalysed by D-sedoheptulose 7-phosphate isomerase: gmhA (C0557_03900).
(2) D-glycero-beta-D-manno-Heptose 7-phosphate <=> D-glycero-beta-D-manno-Heptose 1,7-bisphosphate. ATP + D-glycero-beta-D-manno-Heptose 7-phosphate <=> ADP + D-glycero-beta-D-manno-Heptose 1,7-bisphosphate (R05646, EC 2.7.1.167). Catalysed by D-beta-D-heptose 7-phosphate kinase / D-beta-D-heptose 1-phosphate adenosyltransferase: C0557_22920.
(3) D-glycero-beta-D-manno-Heptose 1,7-bisphosphate <=> D-glycero-beta-D-manno-Heptose 1-phosphate. D-glycero-beta-D-manno-Heptose 1,7-bisphosphate + H2O <=> D-glycero-beta-D-manno-Heptose 1-phosphate + Orthophosphate (R05647, EC 3.1.3.82). Catalysed by D-glycero-D-manno-heptose 1,7-bisphosphate phosphatase: C0557_03620.
(4) D-glycero-beta-D-manno-Heptose 1-phosphate <=> ADP-D-glycero-beta-D-manno-heptose. ATP + D-glycero-beta-D-manno-Heptose 1-phosphate <=> Diphosphate + ADP-D-glycero-beta-D-manno-heptose (R05644, EC 2.7.7.70). Catalysed by D-beta-D-heptose 7-phosphate kinase / D-beta-D-heptose 1-phosphate adenosyltransferase: C0557_22920.
(5) ADP-D-glycero-beta-D-manno-heptose <=> ADP-L-glycero-beta-D-manno-heptose (R05176, EC 5.1.3.20). Catalysed by ADP-L-glycero-D-manno-heptose 6-epimerase: C0557_25590.

[Histidine degradation, histidine => N-formiminoglutamate => glutamate (module M00045, complete in this genome)]
(1) L-Histidine <=> Urocanate. L-Histidine <=> Urocanate + Ammonia (R01168, EC 4.3.1.3). Catalysed by histidine ammonia-lyase: hutH (C0557_17845), C0557_22795.
(2) Urocanate <=> 4-Imidazolone-5-propanoate. 4-Imidazolone-5-propanoate <=> Urocanate + H2O (R02914, EC 4.2.1.49). Catalysed by urocanate hydratase: hutU (C0557_22820).
(3) 4-Imidazolone-5-propanoate <=> N-Formimino-L-glutamate. 4-Imidazolone-5-propanoate + H2O <=> N-Formimino-L-glutamate (R02288, EC 3.5.2.7). Catalysed by imidazolonepropionase: C0557_22825.
(4) N-Formimino-L-glutamate <=> N-Formyl-L-glutamate. N-Formimino-L-glutamate + H2O <=> N-Formyl-L-glutamate + Ammonia (R02286, EC 3.5.3.13). Catalysed by formimidoylglutamate deiminase: C0557_22765.
(5) N-Formyl-L-glutamate <=> L-Glutamate. N-Formyl-L-glutamate + H2O <=> Formate + L-Glutamate (R00525, EC 3.5.1.68). Catalysed by N-formylglutamate deformylase: hutG (C0557_22830).

[NAD biosynthesis, aspartate => quinolinate => NAD (module M00115, complete in this genome)]
(1) L-Aspartate <=> Iminoaspartate. L-Aspartate + Oxygen <=> Iminoaspartate + Hydrogen peroxide (R00481, EC 1.4.3.16). Catalysed by L-aspartate oxidase: C0557_18945.
(2) Iminoaspartate <=> Quinolinate. Quinolinate + 2 H2O + Orthophosphate <=> Iminoaspartate + Glycerone phosphate (R04292, EC 2.5.1.72). Catalysed by quinolinate synthase: C0557_07235.
(3) Quinolinate <=> Nicotinate D-ribonucleotide. Nicotinate D-ribonucleotide + Diphosphate + CO2 <=> Quinolinate + 5-Phospho-alpha-D-ribose 1-diphosphate (R03348, EC 2.4.2.19). Catalysed by nicotinate-nucleotide pyrophosphorylase (carboxylating): C0557_03195.
(4) Nicotinate D-ribonucleotide <=> Deamino-NAD+. ATP + Nicotinate D-ribonucleotide <=> Diphosphate + Deamino-NAD+ (R03005, EC 2.7.7.1, 2.7.7.18). Catalysed by nicotinate-nucleotide adenylyltransferase: C0557_06820; HTH-type transcriptional regulator, transcriptional repressor of NAD biosynthesis genes: C0557_02650.
(5) Deamino-NAD+ <=> NAD+. ATP + Deamino-NAD+ + Ammonia <=> AMP + Diphosphate + NAD+ (R00189, EC 6.3.1.5). Catalysed by NAD+ synthase: nadE (C0557_09850).

[Pantothenate biosynthesis, valine/L-aspartate => pantothenate (module M00119, complete in this genome)]
(1) L-Valine <=> 3-Methyl-2-oxobutanoic acid. Reaction R01214 (C0557_27135), as in step 5 of module M00019.
(2) 3-Methyl-2-oxobutanoic acid <=> 2-Dehydropantoate. 5,10-Methylenetetrahydrofolate + 3-Methyl-2-oxobutanoic acid + H2O <=> Tetrahydrofolate + 2-Dehydropantoate (R01226, EC 2.1.2.11). Catalysed by 3-methyl-2-oxobutanoate hydroxymethyltransferase: panB (C0557_03325).
(3) 2-Dehydropantoate <=> (R)-Pantoate. (R)-Pantoate + NADP+ <=> 2-Dehydropantoate + NADPH + H+ (R02472, EC 1.1.1.169). Catalysed by 2-dehydropantoate 2-reductase: C0557_04495, C0557_05115, C0557_21260.
(4) New starting compound: L-Aspartate <=> beta-Alanine. L-Aspartate <=> beta-Alanine + CO2 (R00489, EC 4.1.1.11). Catalysed by aspartate 1-decarboxylase: panD (C0557_03315).
(5) (R)-Pantoate + beta-Alanine <=> Pantothenate. ATP + (R)-Pantoate + beta-Alanine <=> AMP + Diphosphate + Pantothenate (R02473, EC 6.3.2.1). Catalysed by pantoate--beta-alanine ligase: C0557_03320.

[Coenzyme A biosynthesis, pantothenate => CoA (module M00120, complete in this genome)]
(1) Pantothenate <=> D-4'-Phosphopantothenate. ATP + Pantothenate <=> ADP + D-4'-Phosphopantothenate (R03018, EC 2.7.1.33). Catalysed by type I pantothenate kinase: C0557_27545.
(2) D-4'-Phosphopantothenate <=> (R)-4'-Phosphopantothenoyl-L-cysteine. CTP + D-4'-Phosphopantothenate + L-Cysteine <=> CMP + Diphosphate + (R)-4'-Phosphopantothenoyl-L-cysteine (R04231, EC 6.3.2.5). Catalysed by phosphopantothenoylcysteine decarboxylase / phosphopantothenate---cysteine ligase: coaBC (C0557_25680).
(3) (R)-4'-Phosphopantothenoyl-L-cysteine <=> Pantetheine 4'-phosphate. (R)-4'-Phosphopantothenoyl-L-cysteine <=> Pantetheine 4'-phosphate + CO2 (R03269, EC 4.1.1.36). Catalysed by phosphopantothenoylcysteine decarboxylase / phosphopantothenate---cysteine ligase: coaBC.
(4) Pantetheine 4'-phosphate <=> Dephospho-CoA. ATP + Pantetheine 4'-phosphate <=> Diphosphate + Dephospho-CoA (R03035, EC 2.7.7.3). Catalysed by pantetheine-phosphate adenylyltransferase: C0557_25655.
(5) Dephospho-CoA <=> CoA. ATP + Dephospho-CoA <=> ADP + CoA (R00130, EC 2.7.1.24). Catalysed by dephospho-CoA kinase: C0557_03170.

[Biotin biosynthesis, pimeloyl-ACP/CoA => biotin (module M00123, complete in this genome)]
(1) Pimeloyl-[acyl-carrier protein] <=> 8-Amino-7-oxononanoate. Pimeloyl-[acyl-carrier protein] + L-Alanine <=> 8-Amino-7-oxononanoate + Acyl-carrier protein + CO2 (R10124, EC 2.3.1.47). Catalysed by 8-amino-7-oxononanoate synthase: bioF (C0557_07360).
(2) New starting compound: Pimeloyl-CoA <=> 8-Amino-7-oxononanoate. Pimeloyl-CoA + L-Alanine <=> 8-Amino-7-oxononanoate + CoA + CO2 (R03210, EC 2.3.1.47). Catalysed by 8-amino-7-oxononanoate synthase: bioF.
(3) 8-Amino-7-oxononanoate <=> 7,8-Diaminononanoate. S-Adenosyl-L-methionine + 8-Amino-7-oxononanoate <=> S-Adenosyl-4-methylthio-2-oxobutanoate + 7,8-Diaminononanoate (R03231, EC 2.6.1.62). Catalysed by adenosylmethionine---8-amino-7-oxononanoate aminotransferase: C0557_07350.
(4) 7,8-Diaminononanoate <=> Dethiobiotin. ATP + 7,8-Diaminononanoate + CO2 <=> ADP + Orthophosphate + Dethiobiotin (R03182, EC 6.3.3.3). Catalysed by dethiobiotin synthetase: bioD (C0557_07370), C0557_11075.
(5) Dethiobiotin <=> Biotin. Dethiobiotin + Sulfur donor + 2 S-Adenosyl-L-methionine + 2 e- + 2 H+ <=> Biotin + 2 L-Methionine + 2 5'-Deoxyadenosine (R01078, EC 2.8.1.6). Catalysed by biotin synthase: C0557_07355.

[Galacturonate degradation, bacteria, galacturonate => pyruvate + glyceraldehyde-3P (module M00631, complete in this genome)]
(1) D-Galacturonate <=> D-Tagaturonate (R01983, EC 5.3.1.12). Catalysed by glucuronate isomerase: C0557_23135.
(2) D-Tagaturonate <=> D-Altronate. D-Altronate + NAD+ <=> D-Tagaturonate + NADH + H+ (R02555, EC 1.1.1.58). Catalysed by tagaturonate reductase: C0557_11455.
(3) D-Altronate <=> 2-Dehydro-3-deoxy-D-gluconate. D-Altronate <=> 2-Dehydro-3-deoxy-D-gluconate + H2O (R01540, EC 4.2.1.7). Catalysed by altronate hydrolase: C0557_23130.
(4) 2-Dehydro-3-deoxy-D-gluconate <=> 2-Dehydro-3-deoxy-6-phospho-D-gluconate. Reaction R01541 (C0557_25140, C0557_25325), as in step 4 of module M00061.
(5) 2-Dehydro-3-deoxy-6-phospho-D-gluconate <=> Pyruvate + D-Glyceraldehyde 3-phosphate. Reaction R05605 (C0557_14825), as in step 5 of module M00061.

[Arginine succinyltransferase pathway, arginine => glutamate (module M00879, complete in this genome)]
(1) L-Arginine <=> N2-Succinyl-L-arginine. Succinyl-CoA + L-Arginine <=> CoA + N2-Succinyl-L-arginine (R00832, EC 2.3.1.109). Catalysed by arginine N-succinyltransferase: C0557_09815.
(2) N2-Succinyl-L-arginine <=> N2-Succinyl-L-ornithine. N2-Succinyl-L-arginine + 2 H2O <=> N2-Succinyl-L-ornithine + CO2 + 2 Ammonia (R04189, EC 3.5.3.23). Catalysed by succinylarginine dihydrolase: astB (C0557_09825).
(3) N2-Succinyl-L-ornithine <=> N-Succinyl-L-glutamate 5-semialdehyde. N2-Succinyl-L-ornithine + 2-Oxoglutarate <=> N-Succinyl-L-glutamate 5-semialdehyde + L-Glutamate (R04217, EC 2.6.1.81). Catalysed by succinylornithine aminotransferase: C0557_09810.
(4) N-Succinyl-L-glutamate 5-semialdehyde <=> N-Succinyl-L-glutamate. N-Succinyl-L-glutamate 5-semialdehyde + NAD+ + H2O <=> N-Succinyl-L-glutamate + NADH + H+ (R05049, EC 1.2.1.71). Catalysed by succinylglutamic semialdehyde dehydrogenase: astD (C0557_09820).
(5) N-Succinyl-L-glutamate <=> L-Glutamate. N-Succinyl-L-glutamate + H2O <=> L-Glutamate + Succinate (R00411, EC 3.5.1.96). Catalysed by succinylglutamate desuccinylase: astE (C0557_09830).

[Molybdenum cofactor biosynthesis, GTP => molybdenum cofactor (module M00880, complete in this genome)]
(1) GTP <=> (8S)-3',8-Cyclo-7,8-dihydroguanosine 5'-triphosphate. GTP + S-Adenosyl-L-methionine + Reduced acceptor <=> (8S)-3',8-Cyclo-7,8-dihydroguanosine 5'-triphosphate + 5'-Deoxyadenosine + L-Methionine + Acceptor (R09394, EC 4.1.99.22). Catalysed by GTP 3',8-cyclase: C0557_07405.
(2) (8S)-3',8-Cyclo-7,8-dihydroguanosine 5'-triphosphate <=> Precursor Z. (8S)-3',8-Cyclo-7,8-dihydroguanosine 5'-triphosphate + H2O <=> Precursor Z + Diphosphate (R11372, EC 4.6.1.17). Catalysed by cyclic pyranopterin monophosphate synthase: moaC (C0557_07415).
(3) Precursor Z <=> Molybdopterin. Precursor Z + 2 Thiocarboxy-[sulfur-carrier protein] <=> Molybdopterin + 2 Sulfur-carrier protein (R09395, EC 2.8.1.12). Catalysed by molybdopterin synthase catalytic subunit: C0557_07425.
(4) Molybdopterin <=> Adenylated molybdopterin. ATP + Molybdopterin <=> Diphosphate + Adenylated molybdopterin (R09726, EC 2.7.7.75). Catalysed by molybdopterin adenylyltransferase: moaB (C0557_07410); molybdopterin adenylyltransferase: C0557_02755.
(5) Adenylated molybdopterin <=> Molybdoenzyme molybdenum cofactor. Adenylated molybdopterin + Molybdate <=> Molybdoenzyme molybdenum cofactor + AMP + H2O (R09735, EC 2.10.1.1). Catalysed by molybdopterin molybdotransferase: C0557_07695.

[Pyrimidine degradation, uracil => 3-hydroxypropanoate (module M00939, complete in this genome)]
(1) Uracil <=> (Z)-3-Ureidoacrylate peracid. Uracil + Reduced FMN + Oxygen <=> (Z)-3-Ureidoacrylate peracid + FMN (R09936, EC 1.14.99.46). Catalysed by pyrimidine oxygenase: rutA (C0557_08830); flavin reductase: rutF (C0557_08805).
(2) (Z)-3-Ureidoacrylate peracid <=> (Z)-3-Peroxyaminoacrylate. (Z)-3-Ureidoacrylate peracid + H2O <=> (Z)-3-Peroxyaminoacrylate + Carbamate (R09947, EC 3.5.1.110). Catalysed by ureidoacrylate peracid hydrolase: rutB (C0557_08825).
(3) (Z)-3-Peroxyaminoacrylate <=> Aminoacrylate (R09982). Catalysed by aminoacrylate peracid reductase: rutC (C0557_08820).
(4) Aminoacrylate <=> 3-Oxopropanoate. Aminoacrylate + H2O <=> 3-Oxopropanoate + Ammonia (R09983, EC 3.5.1.-). Catalysed by aminoacrylate hydrolase: rutD (C0557_08815).
(5) 3-Oxopropanoate <=> 3-Hydroxypropanoate. 3-Hydroxypropanoate + NADP+ <=> 3-Oxopropanoate + NADPH + H+ (R09289, EC 1.1.1.-). Catalysed by 3-hydroxypropanoate dehydrogenase: C0557_08810; 3-hydroxy acid dehydrogenase / malonic semialdehyde reductase: C0557_11180.

[Adenine ribonucleotide biosynthesis, IMP => ADP,ATP (module M00049, complete in this genome)]
(1) IMP <=> N6-(1,2-Dicarboxyethyl)-AMP. GTP + IMP + L-Aspartate <=> GDP + Orthophosphate + N6-(1,2-Dicarboxyethyl)-AMP (R01135, EC 6.3.4.4). Catalysed by adenylosuccinate synthase: purA (C0557_01140).
(2) N6-(1,2-Dicarboxyethyl)-AMP <=> AMP. N6-(1,2-Dicarboxyethyl)-AMP <=> Fumarate + AMP (R01083, EC 4.3.2.2). Catalysed by adenylosuccinate lyase: C0557_09480.
(3) AMP <=> ADP. ATP + AMP <=> 2 ADP (R00127, EC 2.7.4.3). Catalysed by adenylate kinase: C0557_05465.
(4) ADP <=> ATP. ATP + NDP <=> ADP + Nucleoside triphosphate (R00331, EC 2.7.4.6). Catalysed by nucleoside-diphosphate kinase: C0557_18690.

[CMP-KDO biosynthesis, ribulose-5P => CMP-KDO (module M00063, complete in this genome)]
(1) D-Ribulose 5-phosphate <=> D-Arabinose 5-phosphate. D-Arabinose 5-phosphate <=> D-Ribulose 5-phosphate (R01530, EC 5.3.1.13). Catalysed by arabinose-5-phosphate isomerase: C0557_23540.
(2) D-Arabinose 5-phosphate <=> 3-Deoxy-D-manno-octulosonate 8-phosphate. 3-Deoxy-D-manno-octulosonate 8-phosphate + Orthophosphate <=> Phosphoenolpyruvate + D-Arabinose 5-phosphate + H2O (R03254, EC 2.5.1.55). Catalysed by 2-dehydro-3-deoxyphosphooctonate aldolase (KDO 8-P synthase): C0557_13435.
(3) 3-Deoxy-D-manno-octulosonate 8-phosphate <=> 3-Deoxy-D-manno-octulosonate. 3-Deoxy-D-manno-octulosonate 8-phosphate + H2O <=> 3-Deoxy-D-manno-octulosonate + Orthophosphate (R03350, EC 3.1.3.45). Catalysed by 3-deoxy-D-manno-octulosonate 8-phosphate phosphatase (KDO 8-P phosphatase): C0557_23545.
(4) 3-Deoxy-D-manno-octulosonate <=> CMP-3-deoxy-D-manno-octulosonate. CTP + 3-Deoxy-D-manno-octulosonate <=> Diphosphate + CMP-3-deoxy-D-manno-octulosonate (R03351, EC 2.7.7.38). Catalysed by 3-deoxy-manno-octulosonate cytidylyltransferase (CMP-KDO synthetase): C0557_08265.

[Assimilatory sulfate reduction, sulfate => H2S (module M00176, complete in this genome)]
(1) Sulfate <=> Adenylyl sulfate. ATP + Sulfate <=> Diphosphate + Adenylyl sulfate (R00529, EC 2.7.7.4). Catalysed by sulfate adenylyltransferase subunit 1: C0557_20805; sulfate adenylyltransferase subunit 2: C0557_20810.
(2) Adenylyl sulfate <=> 3'-Phosphoadenylyl sulfate. ATP + Adenylyl sulfate <=> ADP + 3'-Phosphoadenylyl sulfate (R00509, EC 2.7.1.25). Catalysed by adenylylsulfate kinase: cysC (C0557_20800).
(3) 3'-Phosphoadenylyl sulfate <=> Sulfite. Thioredoxin + 3'-Phosphoadenylyl sulfate <=> Thioredoxin disulfide + Sulfite + Adenosine 3',5'-bisphosphate (R02021, EC 1.8.4.8). Catalysed by phosphoadenosine phosphosulfate reductase: C0557_03845.
(4) Sulfite <=> Hydrogen sulfide. Hydrogen sulfide + 3 NADP+ + 3 H2O <=> Sulfite + 3 NADPH + 3 H+ (R00858, EC 1.8.1.2). Catalysed by sulfite reductase (NADPH) flavoprotein alpha-component: cysJ (C0557_03835), C0557_20275; sulfite reductase (NADPH) hemoprotein beta-component: C0557_03840.

[Glycine cleavage system (module M00621, complete in this genome)]
(1) Glycine + Lipoylprotein <=> [Protein]-S8-aminomethyldihydrolipoyllysine + CO2 (R03425, EC 1.4.4.2). Catalysed by glycine cleavage system P protein (glycine dehydrogenase): C0557_21535.
(2) [Protein]-S8-aminomethyldihydrolipoyllysine + Tetrahydrofolate <=> Dihydrolipoylprotein + 5,10-Methylenetetrahydrofolate + Ammonia (R04125, EC 2.1.2.10). Catalysed by glycine cleavage system T protein (aminomethyltransferase): gcvT (C0557_21545).
(3) Dihydrolipoylprotein <=> Lipoylprotein. Dihydrolipoylprotein + NAD+ <=> Lipoylprotein + NADH + H+ (R03815, EC 1.8.1.4). Catalysed by dihydrolipoyl dehydrogenase: lpdA.
(4) From the substrate of step 2: Glycine + Tetrahydrofolate <=> Ammonia + 5,10-Methylenetetrahydrofolate. Glycine + Tetrahydrofolate + NAD+ <=> 5,10-Methylenetetrahydrofolate + Ammonia + CO2 + NADH + H+ (R01221, EC 1.4.1.27). Catalysed by glycine cleavage system P protein (glycine dehydrogenase): C0557_21535; dihydrolipoyl dehydrogenase: lpdA; glycine cleavage system T protein (aminomethyltransferase): gcvT; glycine cleavage system H protein: gcvH (C0557_21540).

[Galactose degradation, Leloir pathway, galactose => alpha-D-glucose-1P (module M00632, complete in this genome)]
(1) D-Galactose <=> alpha-D-Galactose (R10619, EC 5.1.3.3). Catalysed by aldose 1-epimerase: galM (C0557_07270).
(2) alpha-D-Galactose <=> alpha-D-Galactose 1-phosphate. ATP + alpha-D-Galactose <=> ADP + alpha-D-Galactose 1-phosphate (R01092, EC 2.7.1.6). Catalysed by galactokinase: C0557_07275.
(3) alpha-D-Galactose 1-phosphate + UDP-glucose <=> UDP-alpha-D-galactose + D-Glucose 1-phosphate. UDP-glucose + alpha-D-Galactose 1-phosphate <=> D-Glucose 1-phosphate + UDP-alpha-D-galactose (R00955, EC 2.7.7.12). Catalysed by UDPglucose--hexose-1-phosphate uridylyltransferase: C0557_07280.
(4) UDP-alpha-D-galactose <=> UDP-glucose. UDP-glucose <=> UDP-alpha-D-galactose (R00291, EC 5.1.3.2). Catalysed by UDP-glucose 4-epimerase: galE (C0557_07285).

[Leucine biosynthesis, 2-oxoisovalerate => 2-oxoisocaproate (module M00432, complete in this genome)]
(1) 3-Methyl-2-oxobutanoic acid + Acetyl-CoA <=> alpha-Isopropylmalate. alpha-Isopropylmalate + CoA <=> Acetyl-CoA + 3-Methyl-2-oxobutanoic acid + H2O (R01213, EC 2.3.3.13). Catalysed by 2-isopropylmalate synthase: C0557_03035, leuA (C0557_19865).
(2) alpha-Isopropylmalate => (2R,3S)-3-Isopropylmalate. alpha-Isopropylmalate <=> 2-Isopropylmaleate + H2O (R03968, EC 4.2.1.33). Catalysed by 3-isopropylmalate/(R)-2-methylmalate dehydratase large subunit: leuC (C0557_03025); 3-isopropylmalate/(R)-2-methylmalate dehydratase small subunit: leuD (C0557_03020). Then: (2R,3S)-3-Isopropylmalate <=> 2-Isopropylmaleate + H2O (R04001, EC 4.2.1.33). Catalysed by 3-isopropylmalate/(R)-2-methylmalate dehydratase large subunit: leuC; 3-isopropylmalate/(R)-2-methylmalate dehydratase small subunit: leuD.
(3) (2R,3S)-3-Isopropylmalate <=> 4-Methyl-2-oxopentanoate. (2R,3S)-3-Isopropylmalate + NAD+ <=> (2S)-2-Isopropyl-3-oxosuccinate + NADH + H+ (R04426, EC 1.1.1.85). Catalysed by 3-isopropylmalate dehydrogenase: leuB (C0557_03030). Then: 4-Methyl-2-oxopentanoate + CO2 <=> (2S)-2-Isopropyl-3-oxosuccinate (R01652). Non-enzymatic.

[Fatty acid biosynthesis, initiation (module M00082, complete in this genome)]
(1) Acetyl-CoA <=> Malonyl-CoA. ATP + Acetyl-CoA + HCO3- <=> ADP + Orthophosphate + Malonyl-CoA (R00742, EC 6.4.1.2). Catalysed by acetyl-CoA carboxylase, biotin carboxylase subunit: C0557_15895, accC (C0557_23790); acetyl-CoA carboxylase carboxyl transferase subunit alpha: C0557_03545; acetyl-CoA carboxylase carboxyl transferase subunit beta: C0557_17530; acetyl-CoA carboxylase biotin carboxyl carrier protein: C0557_15890, C0557_23785.
(2) Malonyl-CoA <=> Malonyl-[acyl-carrier protein]. Malonyl-CoA + Acyl-carrier protein <=> CoA + Malonyl-[acyl-carrier protein] (R01626, EC 2.3.1.39). Catalysed by [acyl-carrier-protein] S-malonyltransferase: C0557_02145, fabD (C0557_09225).
(3) From the substrate of step 1: Acetyl-CoA <=> Acetyl-[acyl-carrier protein]. Reaction R01624. No gene is listed for this step.
(4) Acetyl-[acyl-carrier protein] + Malonyl-[acyl-carrier protein] <=> Acetoacetyl-[acp]. Reaction R04355 (C0557_17570, fabF, C0557_04440), as in step 1 of module M00083.
  Alternative to steps 3-4: Acetyl-CoA + Malonyl-[acyl-carrier protein] <=> Acetoacetyl-[acp]. Acetyl-CoA + Malonyl-[acyl-carrier protein] <=> Acetoacetyl-[acp] + CoA + CO2 (R10707, EC 2.3.1.180). Catalysed by 3-oxoacyl-[acyl-carrier-protein] synthase III: C0557_09220.

[Pyruvate oxidation, pyruvate => acetyl-CoA (module M00307, complete in this genome)]
(1) Pyruvate + Thiamin diphosphate => 2-(alpha-Hydroxyethyl)thiamine diphosphate. Pyruvate + Thiamin diphosphate <=> 2-(alpha-Hydroxyethyl)thiamine diphosphate + CO2 (R00014, EC 1.2.4.1, 2.2.1.6). Catalysed by pyruvate dehydrogenase E1 component: aceE (C0557_03230); acetolactate synthase I/II/III large subunit: C0557_03050, alsS, ilvB, C0557_27125; acetolactate synthase I/III small subunit: C0557_03055, C0557_26025; acetolactate synthase II small subunit: C0557_27130.
(2) 2-(alpha-Hydroxyethyl)thiamine diphosphate + Enzyme N6-(lipoyl)lysine <=> [Dihydrolipoyllysine-residue acetyltransferase] S-acetyldihydrolipoyllysine + Thiamin diphosphate (R03270, EC 1.2.4.1). Catalysed by pyruvate dehydrogenase E1 component: aceE.
(3) [Dihydrolipoyllysine-residue acetyltransferase] S-acetyldihydrolipoyllysine => Acetyl-CoA + Enzyme N6-(dihydrolipoyl)lysine. Acetyl-CoA + Enzyme N6-(dihydrolipoyl)lysine <=> CoA + [Dihydrolipoyllysine-residue acetyltransferase] S-acetyldihydrolipoyllysine (R02569, EC 2.3.1.12). Catalysed by pyruvate dehydrogenase E2 component (dihydrolipoyllysine-residue acetyltransferase): aceF (C0557_03235).
  Alternative to steps 1-3: Pyruvate <=> Acetyl-CoA. Pyruvate + CoA + NAD+ <=> Acetyl-CoA + CO2 + NADH + H+ (R00209, EC 1.2.1.104). Catalysed by pyruvate dehydrogenase E1 component: aceE; dihydrolipoyl dehydrogenase: lpdA; pyruvate dehydrogenase E2 component (dihydrolipoyllysine-residue acetyltransferase): aceF. Alternatively: 2 Reduced ferredoxin + Acetyl-CoA + CO2 + 2 H+ <=> 2 Oxidized ferredoxin + Pyruvate + CoA (R01196, EC 1.2.7.1). Catalysed by pyruvate-ferredoxin/flavodoxin oxidoreductase: nifJ (C0557_11600), nifJ (C0557_12885). Alternatively: Pyruvate + CoA + Oxidized flavodoxin <=> Acetyl-CoA + CO2 + Reduced flavodoxin (R10866, EC 1.2.8.1). Catalysed by pyruvate-ferredoxin/flavodoxin oxidoreductase: nifJ.
(4) Enzyme N6-(dihydrolipoyl)lysine <=> Enzyme N6-(lipoyl)lysine. Reaction R07618 (lpdA), as in step 6 of module M00009.

[dTDP-L-Rha biosynthesis, Glc-1P => dTDP-L-Rha (module M00793, complete in this genome)]
(1) D-Glucose 1-phosphate <=> dTDP-glucose. dTTP + D-Glucose 1-phosphate <=> Diphosphate + dTDP-glucose (R02328, EC 2.7.7.24). Catalysed by glucose-1-phosphate thymidylyltransferase: rfbA (C0557_16390).
(2) dTDP-glucose <=> dTDP-4-oxo-6-deoxy-D-glucose. dTDP-glucose <=> dTDP-4-oxo-6-deoxy-D-glucose + H2O (R06513, EC 4.2.1.46). Catalysed by dTDP-glucose 4,6-dehydratase: rfbB (C0557_16395).
(3) dTDP-4-oxo-6-deoxy-D-glucose <=> dTDP-4-dehydro-beta-L-rhamnose (R06514, EC 5.1.3.13). Catalysed by dTDP-4-dehydrorhamnose 3,5-epimerase: rfbC (C0557_16380).
(4) dTDP-4-dehydro-beta-L-rhamnose <=> dTDP-L-rhamnose. dTDP-L-rhamnose + NADP+ <=> dTDP-4-dehydro-beta-L-rhamnose + NADPH + H+ (R02777, EC 1.1.1.133). Catalysed by dTDP-4-dehydrorhamnose reductase: C0557_16385.

[Lipoic acid biosynthesis, plants and bacteria, octanoyl-ACP => dihydrolipoyl-E2/H (module M00881, complete in this genome)]
(1) Octanoyl-[acp] <=> [Lipoyl-carrier protein E2]-N6-octanoyl-L-lysine. Octanoyl-[acp] + Lipoyl-carrier protein E2 <=> [Lipoyl-carrier protein E2]-N6-octanoyl-L-lysine + Acyl-carrier protein (R12427, EC 2.3.1.181). Catalysed by lipoyl(octanoyl) transferase: C0557_06770.
(2) [Lipoyl-carrier protein E2]-N6-octanoyl-L-lysine <=> Enzyme N6-(dihydrolipoyl)lysine. [Lipoyl-carrier protein E2]-N6-octanoyl-L-lysine + [Fe-S] cluster scaffold protein carrying a [4Fe-4S]2+ cluster + 2 S-Adenosyl-L-methionine + 2 Reduced [2Fe-2S] ferredoxin + 8 H+ <=> Enzyme N6-(dihydrolipoyl)lysine + [Fe-S] cluster scaffold protein + 2 Hydrogen sulfide + 4 Fe2+ + 2 L-Methionine + 2 5'-Deoxyadenosine + 2 Oxidized [2Fe-2S] ferredoxin (R12423, EC 2.8.1.8). Catalysed by lipoyl synthase: lipA (C0557_06755).
(3) From the substrate of step 1: Octanoyl-[acp] <=> [Glycine cleavage system H]-N6-octanoyl-L-lysine. Octanoyl-[acp] + Glycine cleavage system H <=> [Glycine cleavage system H]-N6-octanoyl-L-lysine + Acyl-carrier protein (R12428, EC 2.3.1.181). Catalysed by lipoyl(octanoyl) transferase: C0557_06770.
(4) [Glycine cleavage system H]-N6-octanoyl-L-lysine <=> Dihydrolipoylprotein. [Glycine cleavage system H]-N6-octanoyl-L-lysine + [Fe-S] cluster scaffold protein carrying a [4Fe-4S]2+ cluster + 2 S-Adenosyl-L-methionine + 2 Reduced [2Fe-2S] ferredoxin + 8 H+ <=> Dihydrolipoylprotein + [Fe-S] cluster scaffold protein + 2 Hydrogen sulfide + 4 Fe2+ + 2 L-Methionine + 2 5'-Deoxyadenosine + 2 Oxidized [2Fe-2S] ferredoxin (R12424, EC 2.8.1.8). Catalysed by lipoyl synthase: lipA.

[Thiamine salvage pathway, HMP/HET => TMP (module M00899, complete in this genome)]
(1) 5-(2-Hydroxyethyl)-4-methylthiazole <=> 4-Methyl-5-(2-phosphooxyethyl)thiazole. ATP + 5-(2-Hydroxyethyl)-4-methylthiazole <=> ADP + 4-Methyl-5-(2-phosphooxyethyl)thiazole (R04448, EC 2.7.1.50). Catalysed by hydroxyethylthiazole kinase: C0557_16695.
(2) New starting compound: 4-Amino-5-hydroxymethyl-2-methylpyrimidine <=> 4-Amino-2-methyl-5-(phosphooxymethyl)pyrimidine. ATP + 4-Amino-5-hydroxymethyl-2-methylpyrimidine <=> ADP + 4-Amino-2-methyl-5-(phosphooxymethyl)pyrimidine (R03471, EC 2.7.1.49). Catalysed by hydroxymethylpyrimidine/phosphomethylpyrimidine kinase: thiD.
(3) 4-Amino-2-methyl-5-(phosphooxymethyl)pyrimidine <=> 4-Amino-5-hydroxymethyl-2-methylpyrimidine diphosphate. Reaction R04509 (thiD), as in step 7 of module M00127.
(4) 4-Amino-5-hydroxymethyl-2-methylpyrimidine diphosphate + 4-Methyl-5-(2-phosphooxyethyl)thiazole <=> Thiamin monophosphate. 4-Amino-5-hydroxymethyl-2-methylpyrimidine diphosphate + 4-Methyl-5-(2-phosphooxyethyl)thiazole <=> Diphosphate + Thiamin monophosphate (R03223, EC 2.5.1.3). Catalysed by thiamine-phosphate pyrophosphorylase: C0557_27665.

[dTDP-D-Fuc4NAc biosynthesis, Glc-1P => dTDP-D-Fuc4NAc (module M01025, complete in this genome)]
(1) D-Glucose 1-phosphate <=> dTDP-glucose. Reaction R02328 (rfbA), as in step 1 of module M00793.
(2) dTDP-glucose <=> dTDP-4-oxo-6-deoxy-D-glucose. Reaction R06513 (rfbB), as in step 2 of module M00793.
(3) dTDP-4-oxo-6-deoxy-D-glucose <=> dTDP-4-amino-4,6-dideoxy-D-galactose. dTDP-4-amino-4,6-dideoxy-D-galactose + 2-Oxoglutarate <=> dTDP-4-oxo-6-deoxy-D-glucose + L-Glutamate (R04438, EC 2.6.1.59). Catalysed by dTDP-4-amino-4,6-dideoxygalactose transaminase: C0557_27220.
(4) dTDP-4-amino-4,6-dideoxy-D-galactose <=> dTDP-4-acetamido-4,6-dideoxy-alpha-D-galactose. Acetyl-CoA + dTDP-4-amino-4,6-dideoxy-D-galactose <=> CoA + dTDP-4-acetamido-4,6-dideoxy-alpha-D-galactose (R10142, EC 2.3.1.210). Catalysed by dTDP-4-amino-4,6-dideoxy-D-galactose acyltransferase: C0557_27215.

[Serine biosynthesis, glycerate-3P => serine (module M00020, complete in this genome)]
(1) 3-Phospho-D-glycerate <=> 3-Phosphonooxypyruvate. 3-Phospho-D-glycerate + NAD+ <=> 3-Phosphonooxypyruvate + NADH + H+ (R01513, EC 1.1.1.95). Catalysed by D-3-phosphoglycerate dehydrogenase / 2-oxoglutarate reductase: C0557_11800, C0557_21585.
(2) 3-Phosphonooxypyruvate <=> O-Phospho-L-serine. O-Phospho-L-serine + 2-Oxoglutarate <=> 3-Phosphonooxypyruvate + L-Glutamate (R04173, EC 2.6.1.52). Catalysed by phosphoserine aminotransferase: C0557_08210, C0557_25000.
(3) O-Phospho-L-serine <=> L-Serine. O-Phospho-L-serine + H2O <=> L-Serine + Orthophosphate (R00582, EC 3.1.3.3). Catalysed by phosphoserine phosphatase: serB (C0557_02640).

[Phenylalanine biosynthesis, chorismate => phenylpyruvate => phenylalanine (module M00024, complete in this genome)]
(1) Chorismate <=> Prephenate (R01715, EC 5.4.99.5). Catalysed by chorismate mutase: C0557_00270, C0557_13685; chorismate mutase / prephenate dehydratase: pheA (C0557_19035); chorismate mutase / prephenate dehydrogenase: tyrA (C0557_19045).
(2) Prephenate <=> Phenylpyruvate. Prephenate <=> Phenylpyruvate + H2O + CO2 (R01373, EC 4.2.1.51). Catalysed by chorismate mutase / prephenate dehydratase: pheA.
(3) Phenylpyruvate <=> L-Phenylalanine. L-Phenylalanine + 2-Oxoglutarate <=> Phenylpyruvate + L-Glutamate (R00694, EC 2.6.1.1, 2.6.1.57, 2.6.1.9). Catalysed by aspartate aminotransferase: C0557_08320; histidinol-phosphate aminotransferase: C0557_16325; aromatic-amino-acid transaminase: C0557_00240, C0557_23080.

[Tyrosine biosynthesis, chorismate => HPP => tyrosine (module M00025, complete in this genome)]
(1) Chorismate <=> Prephenate. Reaction R01715 (C0557_00270, C0557_13685, pheA, tyrA), as in step 1 of module M00024.
(2) Prephenate <=> 3-(4-Hydroxyphenyl)pyruvate. Prephenate + NAD+ <=> 3-(4-Hydroxyphenyl)pyruvate + CO2 + NADH + H+ (R01728, EC 1.3.1.12). Catalysed by chorismate mutase / prephenate dehydrogenase: tyrA.
(3) 3-(4-Hydroxyphenyl)pyruvate <=> L-Tyrosine. L-Tyrosine + 2-Oxoglutarate <=> 3-(4-Hydroxyphenyl)pyruvate + L-Glutamate (R00734, EC 2.6.1.1, 2.6.1.57, 2.6.1.9). Catalysed by aspartate aminotransferase: C0557_08320; histidinol-phosphate aminotransferase: C0557_16325; aromatic-amino-acid transaminase: C0557_00240, C0557_23080.

[Proline biosynthesis, glutamate => proline (module M00015, complete in this genome)]
(1) L-Glutamate <=> L-Glutamyl 5-phosphate. ATP + L-Glutamate <=> ADP + L-Glutamyl 5-phosphate (R00239, EC 2.7.2.11). Catalysed by glutamate 5-kinase: C0557_03945.
(2) L-Glutamyl 5-phosphate <=> L-Glutamate 5-semialdehyde. L-Glutamate 5-semialdehyde + Orthophosphate + NADP+ <=> L-Glutamyl 5-phosphate + NADPH + H+ (R03313, EC 1.2.1.41). Catalysed by glutamate-5-semialdehyde dehydrogenase: proA (C0557_03950).
(3) L-Glutamate 5-semialdehyde <=> (S)-1-Pyrroline-5-carboxylate. L-Glutamate 5-semialdehyde <=> (S)-1-Pyrroline-5-carboxylate + H2O (R03314). Non-enzymatic.
(4) (S)-1-Pyrroline-5-carboxylate <=> L-Proline. L-Proline + NADP+ <=> (S)-1-Pyrroline-5-carboxylate + NADPH + H+ (R01251, EC 1.5.1.2). Catalysed by pyrroline-5-carboxylate reductase: C0557_04820, C0557_09545.

[UDP-Glc biosynthesis, Glc => UDP-Glc (module M00549, complete in this genome)]
(1) alpha-D-Glucose <=> alpha-D-Glucose 6-phosphate. Reaction R01786 (C0557_17870), as in step 1 of module M00001.
(2) alpha-D-Glucose 6-phosphate <=> D-Glucose 1-phosphate. D-Glucose 1-phosphate <=> alpha-D-Glucose 6-phosphate (R00959, EC 5.4.2.2). Catalysed by phosphoglucomutase: C0557_07015.
